bin17_IDBA_re-assembly_contigs.fa_assembly.RAST.mdl (vicru93/Community-scale-metabolic-modelling-in-AD): Pentose phosphate pathway
Organism: an organism or community that the file does not name
15 reactions and 48 genes.
The model file names no subsystems; reactions are grouped by the subsystem or pathway that their identifiers have in BiGG, VMH, KEGG or MetaCyc, so a group may be only a fragment of its pathway.

- ATP + D-Ribose -> ADP + H+ + ribose-5-phosphate in the cytosol. ATP:D-ribose 5-phosphotransferase (EC 2.7.1.15), encoded by bin17_IDBA_re-assembly_contigs.fa_assembly.RAST.CDS.1525_mRNA and bin17_IDBA_re-assembly_contigs.fa_assembly.RAST.CDS.2965 and bin17_IDBA_re-assembly_contigs.fa_assembly.RAST.CDS.1525 and bin17_IDBA_re-assembly_contigs.fa_assembly.RAST.CDS.2965_mRNA and bin17_IDBA_re-assembly_contigs.fa_assembly.RAST.CDS.2821_mRNA and bin17_IDBA_re-assembly_contigs.fa_assembly.RAST.CDS.2821.
- ribose-5-phosphate <-> D-Ribulose5-phosphate in the cytosol. D-ribose-5-phosphate aldose-ketose-isomerase (EC 5.3.1.6), encoded by bin17_IDBA_re-assembly_contigs.fa_assembly.RAST.CDS.2141_mRNA and bin17_IDBA_re-assembly_contigs.fa_assembly.RAST.CDS.2141.
- D-Ribulose5-phosphate <-> D-Xylulose5-phosphate in the cytosol. D-Ribulose-5-phosphate 3-epimerase (EC 5.1.3.1), encoded by bin17_IDBA_re-assembly_contigs.fa_assembly.RAST.CDS.2279 and bin17_IDBA_re-assembly_contigs.fa_assembly.RAST.CDS.2279_mRNA.
- Glyceraldehyde3-phosphate + Sedoheptulose7-phosphate <-> ribose-5-phosphate + D-Xylulose5-phosphate in the cytosol. Sedoheptulose-7-phosphate:D-glyceraldehyde-3-phosphate glycolaldehyde transferase (EC 2.2.1.1), encoded by (bin17_IDBA_re-assembly_contigs.fa_assembly.RAST.CDS.1 and bin17_IDBA_re-assembly_contigs.fa_assembly.RAST.CDS.1306 and bin17_IDBA_re-assembly_contigs.fa_assembly.RAST.CDS.1_mRNA and bin17_IDBA_re-assembly_contigs.fa_assembly.RAST.CDS.1533 and bin17_IDBA_re-assembly_contigs.fa_assembly.RAST.CDS.1533_mRNA and bin17_IDBA_re-assembly_contigs.fa_assembly.RAST.CDS.1306_mRNA) or (bin17_IDBA_re-assembly_contigs.fa_assembly.RAST.CDS.2_mRNA and bin17_IDBA_re-assembly_contigs.fa_assembly.RAST.CDS.1305_mRNA and bin17_IDBA_re-assembly_contigs.fa_assembly.RAST.CDS.1534 and bin17_IDBA_re-assembly_contigs.fa_assembly.RAST.CDS.1534_mRNA and bin17_IDBA_re-assembly_contigs.fa_assembly.RAST.CDS.1305 and bin17_IDBA_re-assembly_contigs.fa_assembly.RAST.CDS.2).
- ATP + ribose-5-phosphate <-> AMP + H+ + PRPP in the cytosol. ATP:D-ribose-5-phosphate diphosphotransferase (EC 2.7.6.1), encoded by bin17_IDBA_re-assembly_contigs.fa_assembly.RAST.CDS.2666_mRNA and bin17_IDBA_re-assembly_contigs.fa_assembly.RAST.CDS.2666.
- Ribose 1-phosphate <-> ribose-5-phosphate in the cytosol. D-Ribose 1,5-phosphomutase (EC 5.4.2.2, 5.4.2.7), encoded by bin17_IDBA_re-assembly_contigs.fa_assembly.RAST.CDS.1958 and bin17_IDBA_re-assembly_contigs.fa_assembly.RAST.CDS.1958_mRNA.
- ATP + 2-keto-3-deoxygluconate -> ADP + H+ + 2-Keto-3-deoxy-6-phosphogluconate in the cytosol. ATP:2-dehydro-3-deoxy-D-gluconate 6-phosphotransferase (EC 2.7.1.178, 2.7.1.45), encoded by (bin17_IDBA_re-assembly_contigs.fa_assembly.RAST.CDS.748 and bin17_IDBA_re-assembly_contigs.fa_assembly.RAST.CDS.748_mRNA) or (bin17_IDBA_re-assembly_contigs.fa_assembly.RAST.CDS.2966 and bin17_IDBA_re-assembly_contigs.fa_assembly.RAST.CDS.2966_mRNA and bin17_IDBA_re-assembly_contigs.fa_assembly.RAST.CDS.931 and bin17_IDBA_re-assembly_contigs.fa_assembly.RAST.CDS.931_mRNA and bin17_IDBA_re-assembly_contigs.fa_assembly.RAST.CDS.920_mRNA and bin17_IDBA_re-assembly_contigs.fa_assembly.RAST.CDS.920).
- 2-Keto-3-deoxy-6-phosphogluconate -> Pyruvate + Glyceraldehyde3-phosphate in the cytosol. 2-dehydro-3-deoxy-D-gluconate-6-phosphate D-glyceraldehyde-3-phosphate-lyase (EC 4.1.2.14, 4.1.2.-), encoded by bin17_IDBA_re-assembly_contigs.fa_assembly.RAST.CDS.2967 and bin17_IDBA_re-assembly_contigs.fa_assembly.RAST.CDS.930.
- 2-keto-3-deoxygluconate <-> Pyruvate + D-Glyceraldehyde in the cytosol. 2-dehydro-3-deoxy-D-gluconate D-glyceraldehyde-lyase (pyruvate-forming) (EC 4.1.2.51, 4.1.2.-), encoded by bin17_IDBA_re-assembly_contigs.fa_assembly.RAST.CDS.2967 and bin17_IDBA_re-assembly_contigs.fa_assembly.RAST.CDS.930.
- Glyceraldehyde3-phosphate + Sedoheptulose7-phosphate <-> D-fructose-6-phosphate + D-Erythrose4-phosphate in the cytosol. sedoheptulose-7-phosphate:D-glyceraldehyde-3-phosphate glyceronetransferase (EC 2.2.1.2), encoded by bin17_IDBA_re-assembly_contigs.fa_assembly.RAST.CDS.2168_mRNA and bin17_IDBA_re-assembly_contigs.fa_assembly.RAST.CDS.2168 and bin17_IDBA_re-assembly_contigs.fa_assembly.RAST.CDS.1113_mRNA and bin17_IDBA_re-assembly_contigs.fa_assembly.RAST.CDS.1113.
- deoxyribose-5-phosphate <-> Acetaldehyde + Glyceraldehyde3-phosphate in the cytosol. 2-deoxy-D-ribose-5-phosphate acetaldehyde-lyase (D-glyceraldehyde-3-phosphate-forming) (EC 4.1.2.4), encoded by bin17_IDBA_re-assembly_contigs.fa_assembly.RAST.CDS.1271 and bin17_IDBA_re-assembly_contigs.fa_assembly.RAST.CDS.1271_mRNA.
- ATP + Glycerate -> ADP + H+ + 2-Phospho-D-glycerate in the cytosol. ATP:(R)-glycerate 2-phosphotransferase (EC 2.7.1.-, 2.7.1.31, 2.7.1.165), encoded by bin17_IDBA_re-assembly_contigs.fa_assembly.RAST.CDS.1524 and bin17_IDBA_re-assembly_contigs.fa_assembly.RAST.CDS.1524_mRNA.
- deoxyribose-1-phosphate <-> deoxyribose-5-phosphate in the cytosol. 2-Deoxy-D-ribose 1-phosphate 1,5-phosphomutase (EC 5.4.2.7), encoded by bin17_IDBA_re-assembly_contigs.fa_assembly.RAST.CDS.1958 and bin17_IDBA_re-assembly_contigs.fa_assembly.RAST.CDS.1958_mRNA.
- ADP + H+ + deoxyribose-5-phosphate <-> ATP + Thyminose in the cytosol. Deoxyribokinase (EC 2.7.1.15), encoded by bin17_IDBA_re-assembly_contigs.fa_assembly.RAST.CDS.1525_mRNA and bin17_IDBA_re-assembly_contigs.fa_assembly.RAST.CDS.2965 and bin17_IDBA_re-assembly_contigs.fa_assembly.RAST.CDS.1525 and bin17_IDBA_re-assembly_contigs.fa_assembly.RAST.CDS.2965_mRNA and bin17_IDBA_re-assembly_contigs.fa_assembly.RAST.CDS.2821_mRNA and bin17_IDBA_re-assembly_contigs.fa_assembly.RAST.CDS.2821.
- NADP + 6-Phospho-D-gluconate -> NADPH + CO2 + D-Ribulose5-phosphate in the cytosol. 6-Phospho-D-gluconate:NADP+ 2-oxidoreductase (decarboxylating) (EC 1.1.1.351, 1.1.1.44), encoded by bin17_IDBA_re-assembly_contigs.fa_assembly.RAST.CDS.719 and bin17_IDBA_re-assembly_contigs.fa_assembly.RAST.CDS.1250 and bin17_IDBA_re-assembly_contigs.fa_assembly.RAST.CDS.1250_mRNA and bin17_IDBA_re-assembly_contigs.fa_assembly.RAST.CDS.719_mRNA.

Genes: bin17_IDBA_re-assembly_contigs.fa_assembly.RAST.CDS.2967, bin17_IDBA_re-assembly_contigs.fa_assembly.RAST.CDS.930, bin17_IDBA_re-assembly_contigs.fa_assembly.RAST.CDS.2141_mRNA, bin17_IDBA_re-assembly_contigs.fa_assembly.RAST.CDS.2141, bin17_IDBA_re-assembly_contigs.fa_assembly.RAST.CDS.1525_mRNA, bin17_IDBA_re-assembly_contigs.fa_assembly.RAST.CDS.2965, bin17_IDBA_re-assembly_contigs.fa_assembly.RAST.CDS.1525, bin17_IDBA_re-assembly_contigs.fa_assembly.RAST.CDS.2965_mRNA, bin17_IDBA_re-assembly_contigs.fa_assembly.RAST.CDS.2821_mRNA, bin17_IDBA_re-assembly_contigs.fa_assembly.RAST.CDS.2821, bin17_IDBA_re-assembly_contigs.fa_assembly.RAST.CDS.748, bin17_IDBA_re-assembly_contigs.fa_assembly.RAST.CDS.748_mRNA, bin17_IDBA_re-assembly_contigs.fa_assembly.RAST.CDS.2966, bin17_IDBA_re-assembly_contigs.fa_assembly.RAST.CDS.2966_mRNA, bin17_IDBA_re-assembly_contigs.fa_assembly.RAST.CDS.931, bin17_IDBA_re-assembly_contigs.fa_assembly.RAST.CDS.931_mRNA, bin17_IDBA_re-assembly_contigs.fa_assembly.RAST.CDS.920_mRNA, bin17_IDBA_re-assembly_contigs.fa_assembly.RAST.CDS.920, bin17_IDBA_re-assembly_contigs.fa_assembly.RAST.CDS.2279, bin17_IDBA_re-assembly_contigs.fa_assembly.RAST.CDS.2279_mRNA, bin17_IDBA_re-assembly_contigs.fa_assembly.RAST.CDS.1524, bin17_IDBA_re-assembly_contigs.fa_assembly.RAST.CDS.1524_mRNA, bin17_IDBA_re-assembly_contigs.fa_assembly.RAST.CDS.2168_mRNA, bin17_IDBA_re-assembly_contigs.fa_assembly.RAST.CDS.2168, bin17_IDBA_re-assembly_contigs.fa_assembly.RAST.CDS.1113_mRNA, bin17_IDBA_re-assembly_contigs.fa_assembly.RAST.CDS.1113, bin17_IDBA_re-assembly_contigs.fa_assembly.RAST.CDS.1958, bin17_IDBA_re-assembly_contigs.fa_assembly.RAST.CDS.1958_mRNA, bin17_IDBA_re-assembly_contigs.fa_assembly.RAST.CDS.1271, bin17_IDBA_re-assembly_contigs.fa_assembly.RAST.CDS.1271_mRNA, bin17_IDBA_re-assembly_contigs.fa_assembly.RAST.CDS.2666_mRNA, bin17_IDBA_re-assembly_contigs.fa_assembly.RAST.CDS.2666, bin17_IDBA_re-assembly_contigs.fa_assembly.RAST.CDS.719, bin17_IDBA_re-assembly_contigs.fa_assembly.RAST.CDS.1250, bin17_IDBA_re-assembly_contigs.fa_assembly.RAST.CDS.1250_mRNA, bin17_IDBA_re-assembly_contigs.fa_assembly.RAST.CDS.719_mRNA, bin17_IDBA_re-assembly_contigs.fa_assembly.RAST.CDS.1, bin17_IDBA_re-assembly_contigs.fa_assembly.RAST.CDS.1306, bin17_IDBA_re-assembly_contigs.fa_assembly.RAST.CDS.1_mRNA, bin17_IDBA_re-assembly_contigs.fa_assembly.RAST.CDS.1533, bin17_IDBA_re-assembly_contigs.fa_assembly.RAST.CDS.1533_mRNA, bin17_IDBA_re-assembly_contigs.fa_assembly.RAST.CDS.1306_mRNA, bin17_IDBA_re-assembly_contigs.fa_assembly.RAST.CDS.2_mRNA, bin17_IDBA_re-assembly_contigs.fa_assembly.RAST.CDS.1305_mRNA, bin17_IDBA_re-assembly_contigs.fa_assembly.RAST.CDS.1534, bin17_IDBA_re-assembly_contigs.fa_assembly.RAST.CDS.1534_mRNA, bin17_IDBA_re-assembly_contigs.fa_assembly.RAST.CDS.1305, bin17_IDBA_re-assembly_contigs.fa_assembly.RAST.CDS.2